A KEGG organism pathway
Organism: Streptococcus pyogenes MGAS10270 (serotype M2) (Prokaryotes > Bacteria > Bacilli > Streptococcus) (part 3 of 4)
Derived from the reference map by orthology, which does not show that the pathway is active here.

[Further reactions]
* Succinate semialdehyde <=> Succinate. Succinate semialdehyde + NADP+ + H2O <=> Succinate + NADPH + H+ (R00714, EC 1.2.1.16, 1.2.1.79). Catalysed by succinate-semialdehyde dehydrogenase / glutarate-semialdehyde dehydrogenase: gabD.
* Phosphatidate <=> CDP-diacylglycerol. CTP + Phosphatidate <=> Diphosphate + CDP-diacylglycerol (R01799, EC 2.7.7.41). Catalysed by phosphatidate cytidylyltransferase: cdsA (MGAS10270_Spy1743).
* Hexadecanoic acid <=> Palmitoyl-CoA. ATP + Hexadecanoic acid + CoA <=> AMP + Palmitoyl-CoA + Diphosphate (R01280, EC 6.2.1.3). Catalysed by long-chain-fatty-acid---CoA ligase: MGAS10270_Spy0434.
* D-Ribose 5-phosphate <=> 5-Phospho-alpha-D-ribose 1-diphosphate. ATP + D-Ribose 5-phosphate <=> AMP + 5-Phospho-alpha-D-ribose 1-diphosphate (R01049, EC 2.7.6.1). Catalysed by ribose-phosphate pyrophosphokinase: prsA2 (MGAS10270_Spy0018), MGAS10270_Spy0961.
* 2-Oxoadipate <=> Glutaryl-CoA. 2-Oxoadipate + CoA + NAD+ <=> Glutaryl-CoA + CO2 + NADH + H+ (R01933, EC 1.2.1.-). Catalysed by dihydrolipoyl dehydrogenase: acoL.
* Malonyl-[acyl-carrier protein] + Hexadecanoyl-[acp] <=> 3-Oxostearoyl-[acp]. Hexadecanoyl-[acp] + Malonyl-[acyl-carrier protein] <=> 3-Oxostearoyl-[acp] + Acyl-carrier protein + CO2 (R07762, EC 2.3.1.179). Catalysed by 3-oxoacyl-[acyl-carrier-protein] synthase II: fabF.
* 3-Oxostearoyl-[acp] <=> (3R)-3-Hydroxyoctadecanoyl-[acyl-carrier protein]. 3-Oxostearoyl-[acp] + NADPH + H+ <=> (3R)-3-Hydroxyoctadecanoyl-[acyl-carrier protein] + NADP+ (R07763, EC 1.1.1.100). Catalysed by 3-oxoacyl-[acyl-carrier protein] reductase: MGAS10270_Spy0362, MGAS10270_Spy1558.
* (3R)-3-Hydroxyoctadecanoyl-[acyl-carrier protein] <=> (2E)-Octadecenoyl-[acp]. (3R)-3-Hydroxyoctadecanoyl-[acyl-carrier protein] <=> (2E)-Octadecenoyl-[acp] + H2O (R07764, EC 2.3.1.-, 4.2.1.-). Catalysed by 3-hydroxyacyl-[acyl-carrier-protein] dehydratase: fabZ.
* (2E)-Octadecenoyl-[acp] <=> Octadecanoyl-[acyl-carrier protein]. (2E)-Octadecenoyl-[acp] + NADH + H+ <=> Octadecanoyl-[acyl-carrier protein] + NAD+ (R07765, EC 1.3.1.9). Catalysed by enoyl-[acyl-carrier protein] reductase II: fabK.
* Octanoic acid <=> [Lipoyl-carrier protein E2]-N6-octanoyl-L-lysine. ATP + Octanoic acid + Lipoyl-carrier protein E2 <=> [Lipoyl-carrier protein E2]-N6-octanoyl-L-lysine + AMP + Diphosphate (R12429, EC 6.3.1.20). Catalysed by lipoate---protein ligase: lplB (MGAS10270_Spy0875), lplA (MGAS10270_Spy1042).
* Retinol <=> Retinal. Retinol + NAD+ <=> Retinal + NADH + H+ (R02124, EC 1.1.1.1). Catalysed by alcohol dehydrogenase, propanol-preferring: adhA (MGAS10270_Spy0043).
* CoA <=> Acyl-carrier protein. CoA + Apo-[acyl-carrier protein] <=> Adenosine 3',5'-bisphosphate + Acyl-carrier protein (R01625, EC 2.7.8.7). Catalysed by holo-[acyl-carrier protein] synthase: alr (MGAS10270_Spy1601).
* Butanoyl-CoA <=> Acetoacetyl-CoA. Butanoyl-CoA + Acetoacetate <=> Butanoic acid + Acetoacetyl-CoA (R01365, EC 2.8.3.9). Catalysed by acetate CoA/acetoacetate CoA-transferase alpha subunit: atoD2 (MGAS10270_Spy0122), atoD1 (MGAS10270_Spy1462); acetate CoA/acetoacetate CoA-transferase beta subunit: MGAS10270_Spy0123, atoA (MGAS10270_Spy1463).
* Acetoacetyl-CoA <=> Acetoacetate. Acetoacetyl-CoA + Acetate <=> Acetoacetate + Acetyl-CoA (R01359, EC 2.8.3.8). Catalysed by acetate CoA/acetoacetate CoA-transferase alpha subunit: atoD2, atoD1; acetate CoA/acetoacetate CoA-transferase beta subunit: MGAS10270_Spy0123, atoA.
* Propanoyl-CoA <=> Propanoyl phosphate. Propanoyl-CoA + Orthophosphate <=> Propanoyl phosphate + CoA (R00921, EC 2.3.1.8). Catalysed by phosphate acetyltransferase: pta.
* L-Glutamate <=> L-Glutamine. L-Glutamine + H2O <=> L-Glutamate + Ammonia (R00256, EC 6.3.5.5). Catalysed by carbamoyl-phosphate synthase large subunit: carB; carbamoyl-phosphate synthase small subunit: carA.
* L-Glutamate <=> D-Glutamate (R00260, EC 5.1.1.3). Catalysed by glutamate racemase: glr (MGAS10270_Spy0298).
* Pyridoxine <=> Pyridoxine phosphate. ATP + Pyridoxine <=> ADP + Pyridoxine phosphate (R01909, EC 2.7.1.35). Catalysed by pyridoxine kinase: MGAS10270_Spy1037, thiD (MGAS10270_Spy1684).
* Ammonia <=> Carbamoyl phosphate. ATP + Ammonia + HCO3- <=> ADP + Carbamoyl phosphate + H2O (R00150, EC 2.7.2.2). Catalysed by carbamate kinase: arcC (MGAS10270_Spy1285).
* Acetyl phosphate <=> Acetate. Acetyl phosphate + H2O <=> Acetate + Orthophosphate (R00317, EC 3.6.1.7). Catalysed by acylphosphatase: MGAS10270_Spy0292.
* Pyruvate <=> Acetyl-CoA. Pyruvate + CoA + NAD+ <=> Acetyl-CoA + CO2 + NADH + H+ (R00209, EC 1.2.1.104). Catalysed by pyruvate dehydrogenase E1 component subunit alpha: acoA (MGAS10270_Spy0869); pyruvate dehydrogenase E1 component subunit beta: acoB (MGAS10270_Spy0870); dihydrolipoyl dehydrogenase: acoL; pyruvate dehydrogenase E2 component (dihydrolipoyllysine-residue acetyltransferase): acoC (MGAS10270_Spy0871).
* Pyruvate <=> Acetyl-CoA. Acetyl-CoA + Formate <=> CoA + Pyruvate (R00212, EC 2.3.1.54). Catalysed by formate C-acetyltransferase: pfl (MGAS10270_Spy1636).
* Pyruvate <=> (S)-Lactate. (S)-Lactate + NAD+ <=> Pyruvate + NADH + H+ (R00703, EC 1.1.1.27). Catalysed by L-lactate dehydrogenase: ldh (MGAS10270_Spy0987).
* Pyruvate <=> (R)-Lactate. (R)-Lactate + NAD+ <=> Pyruvate + NADH + H+ (R00704, EC 1.1.1.28). Catalysed by D-lactate dehydrogenase: ddh (MGAS10270_Spy1004).
* Pyruvate <=> L-Cysteine. L-Cysteine + H2O <=> Hydrogen sulfide + Pyruvate + Ammonia (R00782, EC 4.4.1.13). Catalysed by cysteine-S-conjugate beta-lyase: metB.
* L-Cystine <=> Thiocysteine. L-Cystine + H2O <=> Pyruvate + Ammonia + Thiocysteine (R02408, EC 4.4.1.13). Catalysed by cysteine-S-conjugate beta-lyase: metB.
* D-Alanine <=> D-Alanyl-D-alanine. ATP + 2 D-Alanine <=> ADP + Orthophosphate + D-Alanyl-D-alanine (R01150, EC 6.3.2.4). Catalysed by D-alanine-D-alanine ligase: ddlA (MGAS10270_Spy1229).
* D-Alanine <=> O-D-Alanyl-poly(ribitol phosphate). ATP + D-Alanine + Poly(ribitol phosphate) <=> AMP + Diphosphate + O-D-Alanyl-poly(ribitol phosphate) (R02718, EC 6.1.1.13). Catalysed by D-alanine--poly(phosphoribitol) ligase subunit 1: dltA (MGAS10270_Spy1129); D-alanine--poly(phosphoribitol) ligase subunit 2: MGAS10270_Spy1127.
* L-Cysteine + [Enzyme]-cysteine <=> [Enzyme]-S-sulfanylcysteine. [Enzyme]-cysteine + L-Cysteine <=> [Enzyme]-S-sulfanylcysteine + L-Alanine (R07460, EC 2.8.1.7). Catalysed by cysteine desulfurase: nifS1 (MGAS10270_Spy0686), nifS2 (MGAS10270_Spy0960).
* Phosphoenolpyruvate <=> Pyruvate. Nucleoside triphosphate + Pyruvate <=> NDP + Phosphoenolpyruvate (R02320, EC 2.7.1.40). Catalysed by pyruvate kinase: pyk.
* Oxaloacetate <=> Pyruvate. Oxaloacetate + 2 Sodium cation <=> Pyruvate + CO2 + 2 Sodium cation (R12212, EC 7.2.4.2). Catalysed by oxaloacetate decarboxylase (Na+ extruding) subunit alpha: oadA2 (MGAS10270_Spy1008), oadA1 (MGAS10270_Spy1023); oxaloacetate decarboxylase (Na+ extruding) subunit gamma: MGAS10270_Spy1009; carboxybiotin decarboxylase: MGAS10270_Spy1011, oadB (MGAS10270_Spy1017).
* 2-Oxoglutarate <=> Succinyl-CoA. 2-Oxoglutarate + CoA + NAD+ <=> Succinyl-CoA + CO2 + NADH + H+ (R08549, EC 1.2.1.105). Catalysed by dihydrolipoyl dehydrogenase: acoL.
* 2-Hydroxy-6-oxoocta-2,4,7-trienoate <=> 3-Vinylcatechol. 3-Vinylcatechol + Oxygen <=> 2-Hydroxy-6-oxoocta-2,4,7-trienoate (R05404, EC 1.13.11.2). Catalysed by catechol 2,3-dioxygenase: MGAS10270_Spy1855.
* 2-Phenylacetamide <=> Phenylacetic acid. 2-Phenylacetamide + H2O <=> Phenylacetic acid + Ammonia (R02540, EC 3.5.1.4). Catalysed by amidase: amiC (MGAS10270_Spy0763).
* GTP <=> Guanosine 3'-diphosphate 5'-triphosphate. ATP + GTP <=> AMP + Guanosine 3'-diphosphate 5'-triphosphate (R00429, EC 2.7.6.5). Catalysed by GTP diphosphokinase / guanosine-3',5'-bis(diphosphate) 3'-diphosphatase: relA (MGAS10270_Spy1755); GTP pyrophosphokinase: MGAS10270_Spy0737, MGAS10270_Spy0963.
* Guanosine 3',5'-bis(diphosphate) <=> GDP. Guanosine 3',5'-bis(diphosphate) + H2O <=> GDP + Diphosphate (R00336, EC 3.1.7.2). Catalysed by GTP diphosphokinase / guanosine-3',5'-bis(diphosphate) 3'-diphosphatase: relA.
* GDP <=> GTP. GTP + Pyruvate <=> GDP + Phosphoenolpyruvate (R00430, EC 2.7.1.40). Catalysed by pyruvate kinase: pyk.
* Guanine <=> GMP. GMP + Diphosphate <=> Guanine + 5-Phospho-alpha-D-ribose 1-diphosphate (R01229, EC 2.4.2.22, 2.4.2.8). Catalysed by hypoxanthine phosphoribosyltransferase: MGAS10270_Spy0012; xanthine phosphoribosyltransferase: xpt (MGAS10270_Spy0972).
* Xanthine <=> Xanthosine 5'-phosphate. Xanthosine 5'-phosphate + Diphosphate <=> Xanthine + 5-Phospho-alpha-D-ribose 1-diphosphate (R02142, EC 2.4.2.22, 2.4.2.8). Catalysed by hypoxanthine phosphoribosyltransferase: MGAS10270_Spy0012; xanthine phosphoribosyltransferase: xpt.
* Xanthosine 5'-phosphate <=> Xanthosine. Xanthosine 5'-phosphate + H2O <=> Xanthosine + Orthophosphate (R02719, EC 3.1.3.5). Catalysed by 5'-nucleotidase: MGAS10270_Spy0736.
* Xanthosine <=> Xanthine. Xanthosine + Orthophosphate <=> Xanthine + alpha-D-Ribose 1-phosphate (R02297, EC 2.4.2.1). Catalysed by purine-nucleoside phosphorylase: punA; purine-nucleoside phosphorylase: deoD2.
* dGTP <=> dGMP. dGTP + H2O <=> dGMP + Diphosphate (R01855, EC 3.6.1.-). Catalysed by XTP/dITP diphosphohydrolase: MGAS10270_Spy0299.
* Deoxyguanosine <=> dGMP. dGMP + H2O <=> Deoxyguanosine + Orthophosphate (R01968, EC 3.1.3.5). Catalysed by 5'-nucleotidase: MGAS10270_Spy0736.
* Deoxyguanosine <=> Guanine. Deoxyguanosine + Orthophosphate <=> Guanine + 2-Deoxy-D-ribose 1-phosphate (R01969, EC 2.4.2.1). Catalysed by purine-nucleoside phosphorylase: punA; purine-nucleoside phosphorylase: deoD2.
* GTP <=> dGTP. GTP + Formate <=> dGTP + CO2 + H2O (R11633, EC 1.1.98.6). Catalysed by ribonucleoside-triphosphate reductase (formate): nrdD (MGAS10270_Spy1861).
* Dihydrofolate <=> Folate. Dihydrofolate + NAD+ <=> Folate + NADH + H+ (R02235, EC 1.5.1.3). Catalysed by dihydrofolate reductase: dyr.
* Folate <=> Tetrahydrofolate. Tetrahydrofolate + 2 NAD+ <=> Folate + 2 NADH + 2 H+ (R00937, EC 1.5.1.3). Catalysed by dihydrofolate reductase: dyr.
* Tetrahydrofolate <=> Folinic acid. Folinic acid + L-Glutamate <=> Tetrahydrofolate + N-Formyl-L-glutamate (R03189, EC 2.1.2.5). Catalysed by glutamate formiminotransferase / 5-formyltetrahydrofolate cyclo-ligase: MGAS10270_Spy1838.
* Folinic acid <=> 5,10-Methenyltetrahydrofolate. ATP + Folinic acid + H+ <=> ADP + Orthophosphate + 5,10-Methenyltetrahydrofolate (R02301, EC 6.3.3.2). Catalysed by glutamate formiminotransferase / 5-formyltetrahydrofolate cyclo-ligase: MGAS10270_Spy1838.
* Tetrahydrofolate <=> 10-Formyltetrahydrofolate. L-Methionyl-tRNA + 10-Formyltetrahydrofolate <=> Tetrahydrofolate + N-Formylmethionyl-tRNA (R03940, EC 2.1.2.9). Catalysed by methionyl-tRNA formyltransferase: MGAS10270_Spy1454.
* Tetrahydrofolate <=> 5,10-Methenyltetrahydrofolate. 5'-Phosphoribosylglycinamide + 5,10-Methenyltetrahydrofolate + H2O <=> 5'-Phosphoribosyl-N-formylglycinamide + Tetrahydrofolate (R04326, EC 2.1.2.2). Catalysed by phosphoribosylglycinamide formyltransferase 1: purN.
* Folate <=> Tetrahydrofolate. Tetrahydrofolate + 2 NADP+ <=> Folate + 2 NADPH + 2 H+ (R00940, EC 1.5.1.3). Catalysed by dihydrofolate reductase: dyr.
* Dihydrofolate <=> Folate. Dihydrofolate + NADP+ <=> Folate + NADPH + H+ (R02236, EC 1.5.1.3). Catalysed by dihydrofolate reductase: dyr.
* Adenosine <=> Adenine. Adenosine + Orthophosphate <=> Adenine + alpha-D-Ribose 1-phosphate (R01561, EC 2.4.2.1). Catalysed by purine-nucleoside phosphorylase: punA; purine-nucleoside phosphorylase: deoD2.
* AMP <=> Adenine. AMP + Diphosphate <=> Adenine + 5-Phospho-alpha-D-ribose 1-diphosphate (R00190, EC 2.4.2.7). Catalysed by adenine phosphoribosyltransferase: apt (MGAS10270_Spy0787).
* dATP <=> dADP. dATP + Pyruvate <=> dADP + Phosphoenolpyruvate (R01138, EC 2.7.1.40). Catalysed by pyruvate kinase: pyk.
* dADP <=> dAMP. ATP + dAMP <=> ADP + dADP (R01547, EC 2.7.4.3). Catalysed by adenylate kinase: adk.
* dAMP <=> Deoxyadenosine. dAMP + H2O <=> Deoxyadenosine + Orthophosphate (R02088, EC 3.1.3.5). Catalysed by 5'-nucleotidase: MGAS10270_Spy0736.
* Deoxyadenosine <=> Adenine. Deoxyadenosine + Orthophosphate <=> Adenine + 2-Deoxy-D-ribose 1-phosphate (R02557, EC 2.4.2.1). Catalysed by purine-nucleoside phosphorylase: punA; purine-nucleoside phosphorylase: deoD2.
* ATP <=> dATP. ATP + Formate <=> dATP + CO2 + H2O (R11634, EC 1.1.98.6). Catalysed by ribonucleoside-triphosphate reductase (formate): nrdD.
* L-Methionine <=> L-Methionine S-oxide. L-Methionine + Thioredoxin disulfide + H2O <=> L-Methionine S-oxide + Thioredoxin (R02025, EC 1.8.4.14). Catalysed by L-methionine (R)-S-oxide reductase: MGAS10270_Spy1183.
* 1-(5'-Phosphoribosyl)-5-amino-4-imidazolecarboxamide <=> 5-Amino-4-imidazolecarboxyamide. 1-(5'-Phosphoribosyl)-5-amino-4-imidazolecarboxamide + Diphosphate <=> 5-Amino-4-imidazolecarboxyamide + 5-Phospho-alpha-D-ribose 1-diphosphate (R04378, EC 2.4.2.7). Catalysed by adenine phosphoribosyltransferase: apt.
* Hypoxanthine <=> Deoxyinosine. Deoxyinosine + Orthophosphate <=> Hypoxanthine + 2-Deoxy-D-ribose 1-phosphate (R02748, EC 2.4.2.1). Catalysed by purine-nucleoside phosphorylase: punA; purine-nucleoside phosphorylase: deoD2.
* IMP <=> Hypoxanthine. IMP + Diphosphate <=> Hypoxanthine + 5-Phospho-alpha-D-ribose 1-diphosphate (R01132, EC 2.4.2.8). Catalysed by hypoxanthine phosphoribosyltransferase: MGAS10270_Spy0012.
* IMP <=> GMP. IMP + Ammonia + NADP+ <=> GMP + NADPH + H+ (R01134, EC 1.7.1.7). Catalysed by GMP reductase: guaC (MGAS10270_Spy0971).
* Dimethylallyl diphosphate <=> tRNA containing 6-isopentenyladenosine. Dimethylallyl diphosphate + tRNA adenine <=> Diphosphate + tRNA containing 6-isopentenyladenosine (R01122, EC 2.5.1.75). Catalysed by tRNA dimethylallyltransferase: miaA (MGAS10270_Spy0781).
* 3-Methyl-2-oxobutanoic acid <=> L-Valine. L-Valine + Pyruvate <=> 3-Methyl-2-oxobutanoic acid + L-Alanine (R01215, EC 2.6.1.66). Catalysed by alanine-synthesizing transaminase: MGAS10270_Spy1581.
* 2-Oxobutanoate <=> Propanoyl-CoA. 2-Oxobutanoate + CoA <=> Propanoyl-CoA + Formate (R06987, EC 2.3.1.54). Catalysed by formate C-acetyltransferase: pfl.
* D-Fructose <=> D-Fructose 6-phosphate. ATP + D-Fructose <=> ADP + D-Fructose 6-phosphate (R00760, EC 2.7.1.4). Catalysed by fructokinase: scrK (MGAS10270_Spy1606).
* D-Fructose 1-phosphate <=> Glycerone phosphate. D-Fructose 1-phosphate <=> Glycerone phosphate + D-Glyceraldehyde (R02568, EC 4.1.2.13). Catalysed by fructose-bisphosphate aldolase, class II: fba.
* D-Fructose 1-phosphate <=> D-Fructose 1,6-bisphosphate. ATP + D-Fructose 1-phosphate <=> ADP + D-Fructose 1,6-bisphosphate (R13203, EC 2.7.1.56). Catalysed by 1-phosphofructokinase: fruB (MGAS10270_Spy0720).
* D-Mannose <=> D-Mannose 6-phosphate. Protein N(pi)-phospho-L-histidine + D-Mannose <=> Protein histidine + D-Mannose 6-phosphate (R02630, EC 2.7.1.191). Catalysed by mannose PTS system EIIA component: MGAS10270_Spy0896; mannose PTS system EIIAB component: manL (MGAS10270_Spy1546); mannose PTS system EIIC component: ptsC (MGAS10270_Spy0898), manM (MGAS10270_Spy1547); mannose PTS system EIID component: ptsD (MGAS10270_Spy0899), manN (MGAS10270_Spy1548).
* D-Fructose <=> D-Fructose 1-phosphate. Protein N(pi)-phospho-L-histidine + D-Fructose <=> Protein histidine + D-Fructose 1-phosphate (R03232, EC 2.7.1.202). Catalysed by fructose PTS system EIIBC or EIIC component: fruA (MGAS10270_Spy0721).
* beta-D-Glucose <=> beta-D-Glucose 6-phosphate. ATP + beta-D-Glucose <=> ADP + beta-D-Glucose 6-phosphate (R01600, EC 2.7.1.2). Catalysed by glucokinase: glcK.
* CMP <=> Cytidine. CMP + H2O <=> Cytidine + Orthophosphate (R00511, EC 3.1.3.5). Catalysed by 5'-nucleotidase: MGAS10270_Spy0736.
* Cytidine <=> Uridine. Cytidine + H2O <=> Uridine + Ammonia (R01878, EC 3.5.4.5). Catalysed by cytidine deaminase: cdd (MGAS10270_Spy1057).
* CMP <=> Cytidine. ATP + Cytidine <=> ADP + CMP (R00513, EC 2.7.1.48). Catalysed by uridine kinase: udk (MGAS10270_Spy1186).
* CMP <=> Cytidine. UTP + Cytidine <=> UDP + CMP (R00516). Catalysed by uridine kinase: udk.
* CMP <=> Cytidine. GTP + Cytidine <=> GDP + CMP (R00517, EC 2.7.1.48). Catalysed by uridine kinase: udk.
* CMP <=> Cytidine. dATP + Cytidine <=> dADP + CMP (R01548). Catalysed by uridine kinase: udk.
* CMP <=> Cytidine. dGTP + Cytidine <=> dGDP + CMP (R02091). Catalysed by uridine kinase: udk.
* CMP <=> Cytidine. dCTP + Cytidine <=> dCDP + CMP (R02371). Catalysed by uridine kinase: udk.
* CMP <=> Cytidine. dUTP + Cytidine <=> dUDP + CMP (R02372). Catalysed by uridine kinase: udk.
* CDP <=> CMP. ATP + CMP <=> ADP + CDP (R00512, EC 2.7.4.25). Catalysed by CMP/dCMP kinase: cmk (MGAS10270_Spy0673).
* dUDP <=> dUMP. ATP + dUMP <=> ADP + dUDP (R02098, EC 2.7.4.9). Catalysed by dTMP kinase: tmk.
* dUMP <=> dCMP. dCMP + H2O <=> dUMP + Ammonia (R01663, EC 3.5.4.12). Catalysed by dCMP deaminase: comEB (MGAS10270_Spy1615).
* dUTP <=> UTP. UTP + Formate <=> dUTP + CO2 + H2O (R11635, EC 1.1.98.6). Catalysed by ribonucleoside-triphosphate reductase (formate): nrdD.
* CTP <=> dCTP. CTP + Formate <=> dCTP + CO2 + H2O (R11636, EC 1.1.98.6). Catalysed by ribonucleoside-triphosphate reductase (formate): nrdD.
* Glutaconyl-1-CoA <=> Crotonoyl-CoA. Glutaconyl-1-CoA <=> Crotonoyl-CoA + CO2 (R03028, EC 1.3.8.6, 7.2.4.5). Catalysed by carboxybiotin decarboxylase: MGAS10270_Spy1011, oadB.
* L-Serine <=> Dehydroalanine. L-Serine <=> Dehydroalanine + H2O (R00590, EC 4.3.1.17). Catalysed by L-serine dehydratase: sdhB, sdhA.
* L-Serine <=> 5,10-Methylenetetrahydromethanopterin. L-Serine + 5,6,7,8-Tetrahydromethanopterin <=> 5,10-Methylenetetrahydromethanopterin + Glycine + H2O (R09099, EC 2.1.2.1). Catalysed by glycine hydroxymethyltransferase: glyA.
* Chitobiose <=> N-Acetyl-D-glucosamine. Chitobiose + H2O <=> 2 N-Acetyl-D-glucosamine (R00022, EC 3.2.1.52). Catalysed by beta-N-acetylhexosaminidase: MGAS10270_Spy1166, MGAS10270_Spy1167.
* Hydroxyproline <=> L-1-Pyrroline-3-hydroxy-5-carboxylate. Hydroxyproline + NAD+ <=> L-1-Pyrroline-3-hydroxy-5-carboxylate + NADH + H+ (R03291, EC 1.5.1.2). Catalysed by pyrroline-5-carboxylate reductase: proC.
* Hydroxyproline <=> L-1-Pyrroline-3-hydroxy-5-carboxylate. Hydroxyproline + NADP+ <=> L-1-Pyrroline-3-hydroxy-5-carboxylate + NADPH + H+ (R03293, EC 1.5.1.2). Catalysed by pyrroline-5-carboxylate reductase: proC.
* alpha-D-Ribose 1-phosphate <=> D-Ribose 5-phosphate (R01057, EC 5.4.2.2, 5.4.2.7). Catalysed by phosphoglucomutase: pgmA; phosphopentomutase: deoB (MGAS10270_Spy0754).
* UMP <=> Uridine. UMP + H2O <=> Uridine + Orthophosphate (R00963, EC 3.1.3.5). Catalysed by 5'-nucleotidase: MGAS10270_Spy0736.
* UMP <=> Uracil. UMP + Diphosphate <=> Uracil + 5-Phospho-alpha-D-ribose 1-diphosphate (R00966, EC 2.4.2.9). Catalysed by uracil phosphoribosyltransferase: upp (MGAS10270_Spy0322); pyrimidine operon attenuation protein / uracil phosphoribosyltransferase: pyrR (MGAS10270_Spy0697).
* UMP <=> Uridine. UTP + Uridine <=> UDP + UMP (R00967). Catalysed by uridine kinase: udk.
* UMP <=> Uridine. GTP + Uridine <=> GDP + UMP (R00968, EC 2.7.1.48). Catalysed by uridine kinase: udk.
* UMP <=> Uridine. ITP + Uridine <=> IDP + UMP (R00970). Catalysed by uridine kinase: udk.
* UMP <=> Uridine. dGTP + Uridine <=> dGDP + UMP (R01880). Catalysed by uridine kinase: udk.
* UMP <=> Uridine. dTTP + Uridine <=> dTDP + UMP (R02097). Catalysed by uridine kinase: udk.
* UMP <=> Uridine. dCTP + Uridine <=> dCDP + UMP (R02327). Catalysed by uridine kinase: udk.
* UMP <=> Uridine. dUTP + Uridine <=> dUDP + UMP (R02332). Catalysed by uridine kinase: udk.
* Riboflavin <=> FMN. FMN + H2O <=> Riboflavin + Orthophosphate (R00548, EC 3.1.3.2). Catalysed by acid phosphatase (class B): MGAS10270_Spy0951.
* Thiamin diphosphate <=> Thiamin monophosphate. Thiamin diphosphate + H2O <=> Thiamin monophosphate + Orthophosphate (R00615, EC 3.6.1.-). Catalysed by ribosome biogenesis GTPase / thiamine phosphate phosphatase: MGAS10270_Spy0223.
* Thiamin diphosphate <=> Thiamin triphosphate. Thiamin diphosphate + ADP <=> Thiamin triphosphate + AMP (R11319, EC 2.7.4.3). Catalysed by adenylate kinase: adk.
* Inositol 1-phosphate <=> myo-Inositol. Inositol 1-phosphate + H2O <=> myo-Inositol + Orthophosphate (R01185, EC 3.1.3.25). Catalysed by myo-inositol-1(or 4)-monophosphatase: MGAS10270_Spy1072.
* UDP-N-acetylmuramoyl-L-alanyl-gamma-D-glutamyl-meso-2,6-diaminopimelate <=> UDP-N-acetylmuramoyl-L-alanyl-D-glutamyl-6-carboxy-L-lysyl-D-alanyl-D-alanine. ATP + UDP-N-acetylmuramoyl-L-alanyl-gamma-D-glutamyl-meso-2,6-diaminopimelate + D-Alanyl-D-alanine <=> ADP + Orthophosphate + UDP-N-acetylmuramoyl-L-alanyl-D-glutamyl-6-carboxy-L-lysyl-D-alanyl-D-alanine (R04617, EC 6.3.2.10). Catalysed by UDP-N-acetylmuramoyl-tripeptide--D-alanyl-D-alanine ligase: murF (MGAS10270_Spy1228).
* UDP-N-acetylmuramoyl-L-alanyl-D-glutamyl-6-carboxy-L-lysyl-D-alanyl-D-alanine <=> Undecaprenyl-diphospho-N-acetylmuramoyl-L-alanyl-D-glutamyl-meso-2,6-diaminopimeloyl-D-alanyl-D-alanine. UDP-N-acetylmuramoyl-L-alanyl-D-glutamyl-6-carboxy-L-lysyl-D-alanyl-D-alanine + di-trans,poly-cis-Undecaprenyl phosphate <=> UMP + Undecaprenyl-diphospho-N-acetylmuramoyl-L-alanyl-D-glutamyl-meso-2,6-diaminopimeloyl-D-alanyl-D-alanine (R05630, EC 2.7.8.13). Catalysed by phospho-N-acetylmuramoyl-pentapeptide-transferase: MGAS10270_Spy1483.
* Undecaprenyl-diphospho-N-acetylmuramoyl-L-alanyl-D-glutamyl-meso-2,6-diaminopimeloyl-D-alanyl-D-alanine <=> Undecaprenyl-diphospho-N-acetylmuramoyl-(N-acetylglucosamine)-L-alanyl-D-glutamyl-meso-2,6-diaminopimeloyl-D-alanyl-D-alanine. Undecaprenyl-diphospho-N-acetylmuramoyl-L-alanyl-D-glutamyl-meso-2,6-diaminopimeloyl-D-alanyl-D-alanine + UDP-N-acetyl-alpha-D-glucosamine <=> Undecaprenyl-diphospho-N-acetylmuramoyl-(N-acetylglucosamine)-L-alanyl-D-glutamyl-meso-2,6-diaminopimeloyl-D-alanyl-D-alanine + UDP (R05032, EC 2.4.1.227). Catalysed by UDP-N-acetylglucosamine--N-acetylmuramyl-(pentapeptide) pyrophosphoryl-undecaprenol N-acetylglucosamine transferase: murG (MGAS10270_Spy1268).
* Sucrose <=> D-Glucose + D-Fructose. Sucrose + H2O <=> D-Fructose + D-Glucose (R00801, EC 3.2.1.26). Catalysed by beta-fructofuranosidase: scrB (MGAS10270_Spy1610).
* alpha,alpha'-Trehalose 6-phosphate <=> D-Glucose. H2O + alpha,alpha'-Trehalose 6-phosphate <=> D-Glucose + D-Glucose 6-phosphate (R00837, EC 3.2.1.93). Catalysed by trehalose-6-phosphate hydrolase: dexS (MGAS10270_Spy1850).
* (Indol-3-yl)acetamide <=> Indole-3-acetate. (Indol-3-yl)acetamide + H2O <=> Indole-3-acetate + Ammonia (R03096, EC 3.5.1.4). Catalysed by amidase: amiC.
* Nicotinate D-ribonucleotide <=> Nicotinate. Nicotinate D-ribonucleotide + Diphosphate + ADP + Orthophosphate <=> Nicotinate + 5-Phospho-alpha-D-ribose 1-diphosphate + ATP + H2O + H+ (R01724, EC 6.3.4.21). Catalysed by nicotinate phosphoribosyltransferase: nadE (MGAS10270_Spy1475).
* Nicotinate D-ribonucleotide <=> Nicotinate D-ribonucleoside. Nicotinate D-ribonucleotide + H2O <=> Nicotinate D-ribonucleoside + Orthophosphate (R03346, EC 3.1.3.5). Catalysed by 5'-nucleotidase: MGAS10270_Spy0736.
* Nicotinate D-ribonucleoside <=> Nicotinate. Nicotinate D-ribonucleoside + Orthophosphate <=> Nicotinate + alpha-D-Ribose 1-phosphate + H+ (R02295, EC 2.4.2.1). Catalysed by purine-nucleoside phosphorylase: punA; purine-nucleoside phosphorylase: deoD2.
* NAD+ <=> Nicotinamide. NAD+ + H2O <=> Nicotinamide + ADP-ribose (R00102, EC 3.2.2.5). Catalysed by NAD+ glycohydrolase: nga (MGAS10270_Spy0141).
* NAD+ <=> NADP+. ATP + NAD+ <=> ADP + NADP+ (R00104, EC 2.7.1.23). Catalysed by NAD+ kinase: MGAS10270_Spy0964.
* dGDP <=> dGTP. dGTP + Pyruvate <=> dGDP + Phosphoenolpyruvate (R01858, EC 2.7.1.40). Catalysed by pyruvate kinase: pyk.
* dGDP <=> dGMP. ATP + dGMP <=> ADP + dGDP (R02090, EC 2.7.4.8). Catalysed by guanylate kinase: gmk.
* dCDP <=> dCMP. ATP + dCMP <=> ADP + dCDP (R01665, EC 2.7.4.25). Catalysed by CMP/dCMP kinase: cmk.
* L-Alanine <=> D-Alanine (R00401, EC 5.1.1.1). Catalysed by alanine racemase: acpS (MGAS10270_Spy1600).
* 2,3-Dihydroxytoluene <=> 2-Hydroxy-6-keto-2,4-heptadienoate. 2,3-Dihydroxytoluene + Oxygen <=> 2-Hydroxy-6-keto-2,4-heptadienoate (R04089, EC 1.13.11.2). Catalysed by catechol 2,3-dioxygenase: MGAS10270_Spy1855.
* L-Citrulline <=> L-Arginine. L-Arginine + H2O <=> L-Citrulline + Ammonia (R00552, EC 3.5.3.6). Catalysed by arginine deiminase: arcA (MGAS10270_Spy1290).
* 4-Guanidinobutanamide <=> 4-Guanidinobutanoate. 4-Guanidinobutanamide + H2O <=> 4-Guanidinobutanoate + Ammonia (R03180, EC 3.5.1.4). Catalysed by amidase: amiC.
* Pyridoxamine phosphate <=> Pyridoxamine. ATP + Pyridoxamine <=> ADP + Pyridoxamine phosphate (R02493, EC 2.7.1.35). Catalysed by pyridoxine kinase: MGAS10270_Spy1037, thiD.
* O-Phospho-L-serine <=> L-Cysteine. O-Phospho-L-serine + Hydrogen sulfide <=> L-Cysteine + Orthophosphate (R07274, EC 2.5.1.47). Catalysed by cysteine synthase: cysM.
* Thymidine <=> dTMP. ATP + Thymidine <=> ADP + dTMP (R01567, EC 2.7.1.21). Catalysed by thymidine kinase: tdk2 (MGAS10270_Spy0976).
* Thymidine <=> dTMP. dTMP + H2O <=> Thymidine + Orthophosphate (R01569, EC 3.1.3.5). Catalysed by 5'-nucleotidase: MGAS10270_Spy0736.
* Biotin <=> Biotinyl-5'-AMP. ATP + Biotin <=> Diphosphate + Biotinyl-5'-AMP (R01074, EC 6.3.4.15). Catalysed by BirA family transcriptional regulator, biotin operon repressor / biotin---[acetyl-CoA-carboxylase] ligase: birA (MGAS10270_Spy1180).
* Biotinyl-5'-AMP <=> Holo-[carboxylase]. Biotinyl-5'-AMP + Apo-[carboxylase] <=> AMP + Holo-[carboxylase] (R05145, EC 6.3.4.15). Catalysed by BirA family transcriptional regulator, biotin operon repressor / biotin---[acetyl-CoA-carboxylase] ligase: birA.
* HCO3- <=> CO2. HCO3- + H+ <=> CO2 + H2O (R10092, EC 4.2.1.1). Catalysed by carbonic anhydrase: MGAS10270_Spy0200.
* Starch <=> Dextrin. Starch <=> Dextrin + Maltose (R02112, EC 3.2.1.133). Catalysed by cyclomaltodextrinase / maltogenic alpha-amylase / neopullulanase: amyB (MGAS10270_Spy1122).
* Starch <=> Cyclomaltodextrin (R11260, EC 2.4.1.19). Catalysed by cyclomaltodextrin glucanotransferase: amyA (MGAS10270_Spy1121).
* Cyclomaltodextrin <=> Maltodextrin. Cyclomaltodextrin + H2O <=> Maltodextrin (R03122, EC 3.2.1.54). Catalysed by cyclomaltodextrinase / maltogenic alpha-amylase / neopullulanase: amyB.
* Maltodextrin <=> Maltose. Maltodextrin + H2O <=> Maltose (R11262, EC 3.2.1.133). Catalysed by cyclomaltodextrinase / maltogenic alpha-amylase / neopullulanase: amyB.
* Maltose <=> D-Glucose. Amylose + n D-Glucose <=> n Maltose (R05196, EC 2.4.1.25). Catalysed by 4-alpha-glucanotransferase: malM.
* Tetrahydrobiopterin <=> 7,8-Dihydrobiopterin. Tetrahydrobiopterin + NADP+ <=> 7,8-Dihydrobiopterin + NADPH + H+ (R11765, EC 1.5.1.3). Catalysed by dihydrofolate reductase: dyr.
* N-Acetylneuraminate <=> N-Acetyl-D-mannosamine. N-Acetylneuraminate <=> N-Acetyl-D-mannosamine + Pyruvate (R01811, EC 4.1.3.3). Catalysed by N-acetylneuraminate lyase: nanH (MGAS10270_Spy0217).
* (GalNAc)2 (GlcA)1 (S)2 <=> DWA-2. G12336 + H2O <=> DWA-2 + N-Acetylgalactosamine 4-sulfate (R07825, EC 3.2.1.35). Catalysed by hyaluronoglucosaminidase: MGAS10270_Spy0590, MGAS10270_Spy1310, hyl.
* Propanoate <=> Propanoyl phosphate. ATP + Propanoate <=> ADP + Propanoyl phosphate (R01353, EC 2.7.2.1). Catalysed by acetate kinase: ackA.

The pathway described above: Metabolic pathways - Streptococcus pyogenes MGAS10270 (serotype M2)
KEGG pathway sph01100
